One subsystem of 1261064.4 (emmamglass/bacterialvaginosis_interactions), a genome-scale metabolic model of Gardnerella vaginalis JCP8066: 3 reactions and 3 genes.
The model file names no subsystems; reactions are grouped by the subsystem or pathway that their identifiers have in BiGG, VMH, KEGG or MetaCyc, so a group may be only a fragment of its pathway.
Gene identifiers with a prefix, such as vei:Veis_0353, appear to be sequence matches in KEGG and can belong to other species.

1. Acylamide aminohydrolase, EC 3.5.1.4
   Benzamide + H2O -> Benzoate + NH3  (cytosol)
   Genes: vei:Veis_0353 or lagg:B0E33_10030

2. nitrosobenzene:NADP+ oxidoreductase, EC 1.7.1.-
   Nitrobenzol + NADPH + H+ <-> Nitrosobenzene + H2O + NADP  (cytosol)
   Genes: ag:AAK26512

3. hydroxylaminobenzene:NADP+ oxidoreductase, EC 1.7.1.-
   NADPH + H+ + Nitrosobenzene <-> N-Hydroxyarylamine + NADP  (cytosol)
   Genes: ag:AAK26512

Subsystem: Aminobenzoate degradation